Path2Models BMID000000142414: One carbon pool by folate
Organism: secondary endosymbiont of Ctenarytaina eucalypti
17 reactions and 6 genes.
The model assigns no subsystems; reactions are grouped by the KEGG pathway of their KEGG reaction, so a group may be only a fragment of its pathway. Arrows are two-way because the pipeline did not curate directions.

1. 5,10-Methylenetetrahydrofolate:glycine hydroxymethyltransferase, EC 2.1.2.1
   (6R)-5,10-methylenetetrahydrofolate + H2O + glycine <-> L-serine + (6S)-5,6,7,8-tetrahydrofolate  (intracellular)
   Genes: A359_05390
   KEGG R00945

2. 10-Formyltetrahydrofolate:5'-phosphoribosylglycinamide formyltransferase, EC 2.1.2.2
   H(+) + N(2)-formyl-N(1)-(5-phospho-D-ribosyl)glycinamide(2-) + (6S)-5,6,7,8-tetrahydrofolate <-> 10-formyltetrahydrofolate(2-) + N(1)-(5-phospho-D-ribosyl)glycinamide(1-)  (intracellular)
   Genes: A359_02410 or A359_04670
   KEGG R04325

3. 10-Formyltetrahydrofolate:5'-phosphoribosyl-5-amino-4-imidazolecarboxamide formyltransferase, EC 2.1.2.3
   10-formyltetrahydrofolate(2-) + 5-amino-1-(5-phospho-D-ribosyl)imidazole-4-carboxamide(2-) <-> 5-formamido-1-(5-phospho-D-ribosyl)imidazole-4-carboxamide(2-) + (6S)-5,6,7,8-tetrahydrofolate  (intracellular)
   Genes: A359_04670 or A359_02410
   KEGG R04560

4. R04326, EC 2.1.2.2
   H2O + N(1)-(5-phospho-D-ribosyl)glycinamide(1-) + (6R)-5,10-methenyltetrahydrofolate <-> 2 H(+) + N(2)-formyl-N(1)-(5-phospho-D-ribosyl)glycinamide(2-) + (6S)-5,6,7,8-tetrahydrofolate  (intracellular)
   Genes: A359_02410
   KEGG R04326

5. 5,6,7,8-tetrahydrofolate:NAD+ oxidoreductase, EC 1.5.1.3
   H(+) + NADH(2-) + dihydrofolate(2-) <-> (6S)-5,6,7,8-tetrahydrofolate + NAD(+)  (intracellular)
   Genes: A359_05540
   KEGG R00936

6. dihydrofolate:NAD+ oxidoreductase, EC 1.5.1.3
   H(+) + NADH(2-) + folate <-> dihydrofolate(2-) + NAD(+)  (intracellular)
   Genes: A359_05540
   KEGG R02235

7. 5,6,7,8-tetrahydrofolate:NADP+ oxidoreductase, EC 1.5.1.3
   H(+) + dihydrofolate(2-) + NADPH <-> NADP(+) + (6S)-5,6,7,8-tetrahydrofolate  (intracellular)
   Genes: A359_05540
   KEGG R00939

8. dihydrofolate:NADP+ oxidoreductase, EC 1.5.1.3
   H(+) + NADPH + folate <-> dihydrofolate(2-) + NADP(+)  (intracellular)
   Genes: A359_05540
   KEGG R02236

9. 5,10-methylenetetrahydrofolate:NADP+ oxidoreductase, EC 1.5.1.5
   (6R)-5,10-methylenetetrahydrofolate + NADP(+) <-> (6R)-5,10-methenyltetrahydrofolate + NADPH  (intracellular)
   Genes: A359_06250
   KEGG R01220

10. 5,10-Methenyltetrahydrofolate 5-hydrolase (decyclizing), EC 3.5.4.9, 6.3.4.3
   H2O + (6R)-5,10-methenyltetrahydrofolate <-> H(+) + 10-formyltetrahydrofolate(2-)  (intracellular)
   Genes: A359_06250
   KEGG R01655

11. 10-Formyltetrahydrofolate:L-methionyl-tRNA N-formyltransferase, EC 2.1.2.9
   (6S)-5,6,7,8-tetrahydrofolate + N-formylmethionyl-tRNA(fMet) <-> 10-formyltetrahydrofolate(2-) + Met-tRNA(Met)  (intracellular)
   Genes: A359_09240
   KEGG R03940

12. Formate:tetrahydrofolate ligase (ADP-forming), EC 3.5.4.9, 6.3.4.3
   ATP + formate + (6S)-5,6,7,8-tetrahydrofolate <-> 10-formyltetrahydrofolate(2-) + ADP + phosphate  (intracellular)
   Genes: A359_02410 or A359_04670
   KEGG R00943

13. 5,10-methylenetetrahydrofolate:NAD+ oxidoreductase, EC 1.5.1.15, 1.5.1.5
   (6R)-5,10-methylenetetrahydrofolate + NAD(+) <-> NADH(2-) + (6R)-5,10-methenyltetrahydrofolate  (intracellular)
   Genes: A359_06250
   KEGG R01218

14. 5,6,7,8-tetrahydrofolate:NAD+ oxidoreductase, EC 1.5.1.3
   2 H(+) + 2 NADH(2-) + folate <-> (6S)-5,6,7,8-tetrahydrofolate + 2 NAD(+)  (intracellular)
   Genes: A359_05540
   KEGG R00937

15. 5,6,7,8-tetrahydrofolate:NADP+ oxidoreductase, EC 1.5.1.3
   2 H(+) + 2 NADPH + folate <-> 2 NADP(+) + (6S)-5,6,7,8-tetrahydrofolate  (intracellular)
   Genes: A359_05540
   KEGG R00940

16. 5,10-Methylenetetrahydrofolate:D-alanine 2-hydroxymethyltransferase, EC 2.1.2.7
   D-alanine zwitterion + (6R)-5,10-methylenetetrahydrofolate + H2O <-> 2-methylserine zwitterion + (6S)-5,6,7,8-tetrahydrofolate  (intracellular)
   Genes: A359_05390
   KEGG R01225

17. S-aminomethyldihydrolipoylprotein:(6S)-tetrahydrofolate aminomethyltransferase (ammonia-forming), EC 2.1.2.10
   NH4(+) + dihydrolipoylprotein + (6R)-5,10-methylenetetrahydrofolate <-> (6S)-5,6,7,8-tetrahydrofolate + S(8)-aminomethyldihydrolipoylprotein  (intracellular)
   Genes: A359_05390
   KEGG R04125

Genes: A359_02410, A359_04670, A359_05390, A359_05540, A359_06250, A359_09240